A KEGG organism pathway
Organism: Halorhabdus sp. CBA1104 (Prokaryotes > Archaea > Methanobacteriota > Halorhabdus)
Genes are placed on KEGG's reference pathway by orthology. The organism may not use every step.

## Reaction sequence 1
Step 1: GTP => (8S)-3',8-Cyclo-7,8-dihydroguanosine 5'-triphosphate. GTP + S-Adenosyl-L-methionine + Reduced acceptor <=> (8S)-3',8-Cyclo-7,8-dihydroguanosine 5'-triphosphate + 5'-Deoxyadenosine + L-Methionine + Acceptor (R09394, EC 4.1.99.22). Catalysed by GTP 3',8-cyclase: moaA (Hrd1104_12020).
Step 2: (8S)-3',8-Cyclo-7,8-dihydroguanosine 5'-triphosphate => Precursor Z. (8S)-3',8-Cyclo-7,8-dihydroguanosine 5'-triphosphate + H2O <=> Precursor Z + Diphosphate (R11372, EC 4.6.1.17). Catalysed by cyclic pyranopterin monophosphate synthase: moaC (Hrd1104_12015).
Step 3: Precursor Z => Molybdopterin. Precursor Z + 2 Thiocarboxy-[sulfur-carrier protein] <=> Molybdopterin + 2 Sulfur-carrier protein (R09395, EC 2.8.1.12). Catalysed by molybdopterin synthase catalytic subunit: Hrd1104_12035.
Step 4: Molybdopterin => Adenylated molybdopterin. ATP + Molybdopterin <=> Diphosphate + Adenylated molybdopterin (R09726, EC 2.7.7.75). Catalysed by molybdopterin adenylyltransferase: Hrd1104_05385, Hrd1104_12010.
Step 5: Adenylated molybdopterin => Molybdoenzyme molybdenum cofactor. Adenylated molybdopterin + Molybdate <=> Molybdoenzyme molybdenum cofactor + AMP + H2O (R09735, EC 2.10.1.1). Catalysed by molybdopterin molybdotransferase: Hrd1104_12025, Hrd1104_12040.

## Further reactions
* 7,8-Dihydroneopterin => 6-(Hydroxymethyl)-7,8-dihydropterin. 7,8-Dihydroneopterin <=> Glycolaldehyde + 6-(Hydroxymethyl)-7,8-dihydropterin (R03504, EC 4.1.2.25). Catalysed by dihydroneopterin aldolase: Hrd1104_00935.
* 6-(Hydroxymethyl)-7,8-dihydropterin => 6-Hydroxymethyl-7,8-dihydropterin diphosphate. ATP + 6-(Hydroxymethyl)-7,8-dihydropterin <=> AMP + 6-Hydroxymethyl-7,8-dihydropterin diphosphate (R03503, EC 2.7.6.3). Catalysed by 2-amino-4-hydroxy-6-hydroxymethyldihydropteridine diphosphokinase: Hrd1104_08320.
* 6-(Hydroxymethyl)-7,8-dihydropterin => Dihydropteroate. 6-(Hydroxymethyl)-7,8-dihydropterin + 4-Aminobenzoate <=> Dihydropteroate + H2O (R03066, EC 2.5.1.15). Catalysed by dihydropteroate synthase: folP (Hrd1104_08315); dihydrofolate synthase / dihydropteroate synthase: folP (Hrd1104_06245).
* 6-Hydroxymethyl-7,8-dihydropterin diphosphate => Dihydropteroate. 6-Hydroxymethyl-7,8-dihydropterin diphosphate + 4-Aminobenzoate <=> Diphosphate + Dihydropteroate (R03067, EC 2.5.1.15). Catalysed by dihydropteroate synthase: folP; dihydrofolate synthase / dihydropteroate synthase: folP.
* Dihydropteroate => Dihydrofolate. ATP + Dihydropteroate + L-Glutamate <=> ADP + Orthophosphate + Dihydrofolate (R02237, EC 6.3.2.12). Catalysed by dihydrofolate synthase / dihydropteroate synthase: folP.
* Dihydrofolate <=> Tetrahydrofolate. Tetrahydrofolate + NAD+ <=> Dihydrofolate + NADH + H+ (R00936, EC 1.5.1.3). Catalysed by dihydrofolate reductase: Hrd1104_01450, Hrd1104_02600.
* Dihydrofolate <=> Tetrahydrofolate. Tetrahydrofolate + NADP+ <=> Dihydrofolate + NADPH + H+ (R00939, EC 1.5.1.3). Catalysed by dihydrofolate reductase: Hrd1104_01450, Hrd1104_02600.
* GTP => 2,5-Diamino-6-(5-phospho-D-ribosylamino)pyrimidin-4(3H)-one. GTP + 4 H2O <=> Formate + 2,5-Diamino-6-(5-phospho-D-ribosylamino)pyrimidin-4(3H)-one + 2 Orthophosphate (R00425, EC 3.5.4.25). Catalysed by 3,4-dihydroxy 2-butanone 4-phosphate synthase / GTP cyclohydrolase II: ribB (Hrd1104_00255).
* GTP => 7,8-Dihydroneopterin 2',3'-cyclic phosphate. GTP + H2O <=> 7,8-Dihydroneopterin 2',3'-cyclic phosphate + Formate + Diphosphate (R10348, EC 3.5.4.39). Catalysed by GTP cyclohydrolase IV: Hrd1104_00845.
* 4-(beta-D-Ribofuranosyl)aniline 5'-phosphate + 6-Hydroxymethyl-7,8-dihydropterin diphosphate => N-[(7,8-Dihydropterin-6-yl)methyl]-4-(beta-D-ribofuranosyl)aniline 5'-phosphate. 6-Hydroxymethyl-7,8-dihydropterin diphosphate + 4-(beta-D-Ribofuranosyl)aniline 5'-phosphate <=> N-[(7,8-Dihydropterin-6-yl)methyl]-4-(beta-D-ribofuranosyl)aniline 5'-phosphate + Diphosphate (R10339, EC 2.5.1.105). Catalysed by 7,8-dihydropterin-6-yl-methyl-4-(beta-D-ribofuranosyl)aminobenzene 5'-phosphate synthase: Hrd1104_05125.
* Dihydrofolate <=> Folate. Dihydrofolate + NAD+ <=> Folate + NADH + H+ (R02235, EC 1.5.1.3). Catalysed by dihydrofolate reductase: Hrd1104_01450, Hrd1104_02600.
* Folate => Tetrahydrofolate. Tetrahydrofolate + 2 NAD+ <=> Folate + 2 NADH + 2 H+ (R00937, EC 1.5.1.3). Catalysed by dihydrofolate reductase: Hrd1104_01450, Hrd1104_02600.
* Folate => Tetrahydrofolate. Tetrahydrofolate + 2 NADP+ <=> Folate + 2 NADPH + 2 H+ (R00940, EC 1.5.1.3). Catalysed by dihydrofolate reductase: Hrd1104_01450, Hrd1104_02600.
* Dihydrofolate <=> Folate. Dihydrofolate + NADP+ <=> Folate + NADPH + H+ (R02236, EC 1.5.1.3). Catalysed by dihydrofolate reductase: Hrd1104_01450, Hrd1104_02600.
* 4a-Hydroxytetrahydrobiopterin => Dihydrobiopterin. 4a-Hydroxytetrahydrobiopterin <=> Dihydrobiopterin + H2O (R04734, EC 4.2.1.96). Catalysed by 4a-hydroxytetrahydrobiopterin dehydratase: Hrd1104_05065.
* 7,8-Dihydrobiopterin => Tetrahydrobiopterin. Tetrahydrobiopterin + NADP+ <=> 7,8-Dihydrobiopterin + NADPH + H+ (R11765, EC 1.5.1.3). Catalysed by dihydrofolate reductase: Hrd1104_01450, Hrd1104_02600.
* Molybdoenzyme molybdenum cofactor => Guanylyl molybdenum cofactor. Molybdoenzyme molybdenum cofactor + GTP <=> Guanylyl molybdenum cofactor + Diphosphate (R11581, EC 2.7.7.77). Catalysed by molybdenum cofactor guanylyltransferase: Hrd1104_12045.
* 5-Phospho-alpha-D-ribose 1-diphosphate + 4-Hydroxybenzoate => 4-(beta-D-Ribofuranosyl)phenol 5'-phosphate. 5-Phospho-alpha-D-ribose 1-diphosphate + 4-Hydroxybenzoate <=> 4-(beta-D-Ribofuranosyl)phenol 5'-phosphate + CO2 + Diphosphate (R11102, EC 2.4.2.54). Catalysed by beta-ribofuranosylaminobenzene 5'-phosphate synthase: Hrd1104_01295.

Name of this pathway: Folate biosynthesis - Halorhabdus sp. CBA1104
KEGG pathway hala00790
Class: Metabolism > Metabolism of cofactors and vitamins

## Modules complete in this genome
* Molybdenum cofactor biosynthesis, GTP => molybdenum cofactor (M00880)
